Chorismate Biosynthesis (PW684903)

Organism: Parabacteroides merdae ATCC 43184
Category: Metabolic
Propagated by homology from PW000816

Description
Chorismate is an intermediate in tyrosine, phenylalanine and tryptophan synthesis and a precursor for folic acid, ubiquinone, enterochelin and menaquinone. Three enzymes catalyze the first step in chorismate biosynthesis. Synthesis may be reduced by feedback inhibition of tyrosine, phenylalanine and tryptophan to the enzymes. The biosynthesis of chorismate starts with D-Erythrose-4-phosphate getting transformed into 3-deoxy-D-arabino-heptulosonate-7-phosphate through a phospho-2-dehydro-3-deoxyheptonate aldolase. This is followed by a 3-dehydroquinate synthase converting the 3-deoxy-D-arabino-heptulosonate-7-phosphate into a 3-dehydroquinate which in turn is conveted to 3-dehydroshikimate through a 3-dehydroquinate dehydratase. At this point 3-dehydroshikimate can be turned into Shikimic acid through 2 different reactions involving Quinate/shikimate dehydrogenase and shikimate dehydrogenase 2. Shikimic acid is phosphorylated by Shikimate kinase 2 into shikimate 3-phosphate. Shikimate 3- phophate and a phosphoenolpyruvic acid are then joined through a 3-phosphoshikimate 1-carboxyvinyltransferase to produce a 5-enoylpyruvyl-shikimate 3-phosphate while releasing a phosphate. This in turn produces our final product Chorismate through a chorismate synthase.